gapfilled_cpd00010_c0 (C-CoMP-STC/GEM-mit1002): Inositol phosphate metabolism
Organism: an organism or community that the file does not name
3 reactions and 1 gene.
The model file names no subsystems; reactions are grouped by the subsystem or pathway that their identifiers have in BiGG, VMH, KEGG or MetaCyc, so a group may be only a fragment of its pathway.

- H2O + Inositol 1-phosphate → Phosphate + L-Inositol in the cytosol. 1D-myo-Inositol 1-phosphate phosphohydrolase (EC 3.1.3.25), encoded by 2709.
- H2O + Inositol 4-phosphate → Phosphate + L-Inositol in the cytosol. 1D-myo-Inositol 4-phosphate phosphohydrolase (EC 3.1.3.25), encoded by 2709.
- H+ + 5-Deoxy glucuronic acid → H2O + DKDI in the cytosol. 3D-(3,5/4)-Trihydroxycyclohexane-1,2-dione acylhydrolase (decyclizing) (EC 3.7.1.-, 3.7.1.22), no gene assigned.